Tetrahydrobiopterin metabolism in Staphylococcus aureus subsp aureus RN4220
Subsystem of AGORA2 Staphylococcus aureus subsp aureus RN4220, a genome-scale metabolic model of Staphylococcus aureus subsp aureus RN4220, version 2.01. It holds 3 reactions and 2 genes.

reaction | equation | compartment | EC | gene rule | PMID
6, 7-Dihydropteridine Reductase | 6,7-dihydrobiopterin + H+ + NADH -> NAD+ + 5,6,7,8-tetrahydrobiopterin | cytosol | 1.5.1.34 | GG5_RS0101800 | -
GTP Cyclohydrolase I | GTP + H2O -> 7,8-dihydroneopterin 3-triphosphate(4-) + Formate + H+ | cytosol | 3.5.4.16 | 561307.5.717_2.peg | -
NADPH:6, 7-Dihydropteridine Oxidoreductase Ec:1.5.1.34 | 6,7-dihydrobiopterin + H+ + NADPH -> NADP+ + 5,6,7,8-tetrahydrobiopterin | cytosol | - | GG5_RS0101800 | -

Genes: GG5_RS0101800, 561307.5.717_2.peg